AGORA2 Escherichia coli 2866350: Methionine and cysteine metabolism
Organism: Escherichia coli 2866350
30 reactions and 39 genes.

1. homoserine O-succinyltransferase (HSST), EC 2.3.1.46
   L-homoserine + Succinyl-CoA → CoA + O-Succinyl-L-homoserine  (cytosol)
   Genes: 1116027.3.4565.peg
   MetaNetX MNXR3051

2. O-succinylhomoserine lyase reversible (SHSL1r), EC 4.2.99.9
   L-cysteine + O-Succinyl-L-homoserine ⇌ L-cystathionine + H+ + Succinate  (cytosol)
   Genes: EC2866350_RS23135 or WP_001352864.1
   MetaNetX MNXR15065

3. cystathionine b-lyase (CYSTL), EC 4.4.1.8
   L-cystathionine + H2O → L-homocysteine + Ammonium + Pyruvate  (cytosol)
   Genes: 1116027.3.3583_18.peg
   MetaNetX MNXR93712

4. Adenosylhomocysteinase (AHC), EC 3.3.1.1
   S-Adenosyl-L-homocysteine + H2O ⇌ Adenosine + L-homocysteine  (cytosol)
   Genes: WP_001007142.1
   MetaNetX MNXR578

5. Cystathionine Beta-Synthase (CYSTS), EC 4.2.1.22
   L-homocysteine + L-serine → L-cystathionine + H2O  (cytosol)
   Genes: 1116027.3.2809_5.peg
   Rhea 10115; KEGG R01290; MetaNetX MNXR97019

6. Methionine Synthase (METS), EC 2.1.1.13
   5-Methyltetrahydrofolate + L-homocysteine → H+ + L-methionine + 5,6,7,8-Tetrahydrofolate  (cytosol)
   Genes: 1116027.3.4572.peg
   Rhea 11175; KEGG R00946; MetaNetX MNXR101481

7. Methionine Adenosyltransferase (METAT), EC 2.5.1.6
   ATP + H2O + L-methionine → S-Adenosyl-L-methionine + phosphate + Diphosphate  (cytosol)
   Genes: EC2866350_RS17610 or EC2866350_RS27260
   Rhea 21083; KEGG R00177; MetaNetX MNXR101407

8. Methyltransferase (5MTHCYST), EC 2.1.1.-
   5 Methyltetrahydropteroyltri L glutamate + S-Adenosyl-L-homocysteine + H+ ⇌ S-Adenosyl-L-methionine + Tetrahydropteroyltri L glutamate  (cytosol)
   Genes: EC2866350_RS22500
   MetaNetX MNXR29256

9. S-adenosyl-L-methionine:(S)-coclaurine-N-methyltransferase (AMETCMT)
   S-Adenosyl-L-methionine + (S)-Coclaurine ⇌ S-Adenosyl-L-homocysteine + H+ + (S)-N-Methylcoclaurine  (cytosol)
   Genes: WP_001286555.1 or EC2866350_RS09885

10. S-adenosylhomocysteine nucleosidase reversible (AHCYSNS_r), EC 3.2.2.9
   S-Adenosyl-L-homocysteine + H2O ⇌ Adenine + S-Ribosyl-L-homocysteine  (cytosol)
   Genes: EC2866350_RS02210 and EC2866350_RS02210
   MetaNetX MNXR579

11. S-ribosylhomocysteine cleavage enzyme (RHCCE), EC 4.4.1.21
   S-Ribosyl-L-homocysteine → 4,5-dihydroxy-2,3-pentanedione + L-homocysteine  (cytosol)
   Genes: WP_001130210.1 or EC2866350_RS16070
   MetaNetX MNXR4623

12. 5 methyltetrahydropteroyltriglutamate homocysteine S methyltransferase (MTHPTGHM), EC 2.1.1.14
   5 Methyltetrahydropteroyltri L glutamate + L-homocysteine → L-methionine + Tetrahydropteroyltri L glutamate  (cytosol)
   Genes: 1116027.3.4380_18.peg
   MetaNetX MNXR7613

13. methionine g lyase (METGL), EC 4.4.1.11
   H2O + L-methionine → 2-Oxobutanoate + Methanethiol + Ammonium  (cytosol)
   Genes: EC2866350_RS12175
   MetaNetX MNXR83302

14. O-succinylhomoserine lyase (elimination), reversible (SHSL4r), EC 4.2.99.9
   H2O + O-Succinyl-L-homoserine ⇌ 2-Oxobutanoate + H+ + Ammonium + Succinate  (cytosol)
   Genes: EC2866350_RS23135 or WP_001352864.1
   MetaNetX MNXR84197

15. L-methionine methanethiol-lyase (METML)
   L-methionine ⇌ 2-Aminobut-2-enoate + Methanethiol  (cytosol)
   Genes: EC2866350_RS12175

16. L-methionine-S-oxide reductase, reversible (METSOXR1r), EC 1.8.4.13, 1.8.4.14
   L-Methionine Sulfoxide + Reduced thioredoxin ⇌ H2O + L-methionine + Oxidized thioredoxin  (cytosol)
   Genes: EC2866350_RS24725
   MetaNetX MNXR83306

17. cysteine synthase (Thiosulfate) (CYSS3r), EC 2.5.1.47
   O-Acetyl-L-serine + Reduced thioredoxin + thiosulfate(2-) ⇌ Acetate + L-cysteine + H+ + Sulfite + Oxidized thioredoxin  (cytosol)
   Genes: EC2866350_RS14495
   MetaNetX MNXR82091

18. Cysteine Desulfhydrase (CYSDS), EC 4.4.1.1
   L-cysteine + H2O → Hydrogen sulfide + Ammonium + Pyruvate  (cytosol)
   Genes: EC2866350_RS18415 or WP_000763931.1
   MetaNetX MNXR82085

19. cysteine synthase (CYSS), EC 2.5.1.47
   O-Acetyl-L-serine + Hydrogen sulfide → Acetate + L-cysteine + H+  (cytosol)
   Genes: 1116027.3.2809_5.peg
   MetaNetX MNXR30965

20. Cysteine Transaminase (CYSTA), EC 2.6.1.1, 2.6.1.3
   2-Oxoglutarate + L-cysteine ⇌ L-glutamate + 3-mercaptopyruvate  (cytosol)
   Genes: WP_000612036.1
   KEGG R00896; MetaNetX MNXR96990

21. 2-keto-4-methylthiobutyrate transamination (UNK3), EC 2.6.1.5, 2.6.1.57
   2-keto-4-methylthiobutyrate + L-glutamate → 2-Oxoglutarate + L-methionine  (cytosol)
   Genes: EC2866350_RS04365
   KEGG R07396; MetaNetX MNXR95923

22. 3-Mercaptopyruvate:Cyanide Sulfurtransferase (HMR_6515), EC 2.8.1.2
   3-mercaptopyruvate + Sulfite → Pyruvate + thiosulfate(2-)  (cytosol)
   Genes: EC2866350_RS05670 or WP_000951213.1
   Rhea 21743; KEGG R03105

23. 3-sulfolactate bisulfite-lyase (SLBSL)
   3-Sulfolactate ⇌ H+ + Pyruvate + Sulfite  (cytosol)
   Genes: WP_001237796.1 or EC2866350_RS10720

24. 3-Mercaptolactate:NAD+ Oxidoreductase (MCLOR), EC 1.1.1.27
   3-Mercaptolactate + NAD+ ⇌ H+ + 3-mercaptopyruvate + NADH  (cytosol)
   Genes: EC2866350_RS21315
   MetaNetX MNXR69411

25. 3-Mercaptopyruvate Sulfurtransferase (MCPST), EC 2.8.1.2
   hydrogen cyanide + 3-mercaptopyruvate → H+ + Pyruvate + thiocyanate  (cytosol)
   Genes: WP_000951213.1 or EC2866350_RS05670
   KEGG R03106; MetaNetX MNXR101422

26. O-Acetyl-L-homoserine succinate-lyase (adding cysteine) (METB1), EC 2.5.1.48
   O-Acetyl-L-homoserine + L-cysteine → Acetate + L-cystathionine + H+  (cytosol)
   Genes: 1116027.3.4504.peg
   MetaNetX MNXR79604

27. S-adenosyl-L-methionine:S-adenosyl-L-methionine 3-amino-3-carboxypropyltransferase (AMTH3A3CPT)
   3 S-Adenosyl-L-methionine ⇌ 3 5-Methylthioadenosine + 4 H+ + Nicotianamine  (cytosol)
   Genes: EC2866350_RS14495

28. RE3009C
   Phosphoadenosine phosphosulfate + Reduced thioredoxin → 2 H+ + adenosine 3,5-bismonophosphate(4-) + Sulfite + Oxidized thioredoxin  (cytosol)
   Genes: (unknown gene and EC2866350_RS16565) or (WP_000213028.1 or WP_000534648.1 or WP_000526492.1)
   MetaNetX MNXR83571

29. Serine acetyltransferase (EC 2.3.1.30) (SERATi)
   Acetyl-CoA + L-serine → O-Acetyl-L-serine + CoA  (cytosol)
   Genes: 1116027.3.4158_1.peg
   MetaNetX MNXR4808

30. L-Serine Ammonia-Lyase Ec:4.3.1.17 (r0060)
   L-serine → Ammonium + Pyruvate  (cytosol)
   Genes: WP_000624309.1 or WP_000622115.1 or ((EC2866350_RS11590 or EC2866350_RS18940 or EC2866350_RS16745) and (EC2866350_RS18940 or EC2866350_RS11590 or EC2866350_RS16745))
   MetaNetX MNXR84190